testModelManipulation (opencobra/cobratoolbox): Nitrogen Metabolism
Organism: Escherichia coli str. K-12 substr. MG1655
4 reactions and 4 genes.

- Allantoin + H2O → Allantoate + H+ in the cytosol. Allantoinase (EC 3.5.2.5), encoded by allB [b0512].
- Allantoate + H2O → (-)-Ureidoglycolate + Urea CH4N2O in the cytosol. ALLTAH, encoded by allC [b0516].
- H2O + 2 H+ + (-)-Ureidoglycolate → CO2 + Glyoxylate + 2 Ammonium in the cytosol. Ureidoglycolate hydrolase (EC 3.5.1.116, 3.5.3.19), encoded by allA [b0505].
- Cyanate + 3 H+ + Bicarbonate → 2 CO2 + Ammonium in the cytosol. Cyanate aminohydrolase (EC 4.2.1.104), encoded by cynS [b0340].

Genes: allC, allB, cynS, allA